A KEGG organism pathway
Organism: Rhodococcus sp. DN22 (Prokaryotes > Bacteria > Actinomycetota > Rhodococcus)
Genes are placed on KEGG's reference pathway by orthology. The organism may not use every step.
Only part of this genome's gene assignments is listed here.

Reaction sequence 1 (genes listed for only part of it)
Step 1: 5-Phospho-alpha-D-ribose 1-diphosphate + L-Glutamine => 5-Phosphoribosylamine. 5-Phosphoribosylamine + Diphosphate + L-Glutamate <=> L-Glutamine + 5-Phospho-alpha-D-ribose 1-diphosphate + H2O (R01072, EC 2.4.2.14). Catalysed by amidophosphoribosyltransferase: purF (RA302_23635).
Step 2: 5-Phosphoribosylamine => 5'-Phosphoribosylglycinamide. ATP + 5-Phosphoribosylamine + Glycine <=> ADP + Orthophosphate + 5'-Phosphoribosylglycinamide (R04144, EC 6.3.4.13). Catalysed by phosphoribosylamine---glycine ligase: purD (RA302_04900).
Step 3: 5'-Phosphoribosylglycinamide => 5'-Phosphoribosyl-N-formylglycinamide. 10-Formyltetrahydrofolate + 5'-Phosphoribosylglycinamide <=> Tetrahydrofolate + 5'-Phosphoribosyl-N-formylglycinamide (R04325, EC 2.1.2.2). Catalysed by phosphoribosylglycinamide formyltransferase 1: purN (RA302_21560). Alternatively: Formate + ATP + 5'-Phosphoribosylglycinamide <=> ADP + Orthophosphate + 5'-Phosphoribosyl-N-formylglycinamide (R06974, EC 6.3.1.21). Catalysed by phosphoribosylglycinamide formyltransferase 2: purT (RA302_07190).
Step 4: 5'-Phosphoribosyl-N-formylglycinamide => 2-(Formamido)-N1-(5'-phosphoribosyl)acetamidine. ATP + 5'-Phosphoribosyl-N-formylglycinamide + L-Glutamine + H2O <=> ADP + Orthophosphate + 2-(Formamido)-N1-(5'-phosphoribosyl)acetamidine + L-Glutamate (R04463, EC 6.3.5.3). Catalysed by phosphoribosylformylglycinamidine synthase subunit PurS: purS (RA302_05075); phosphoribosylformylglycinamidine synthase subunit PurQ / glutaminase: purQ (RA302_05080); phosphoribosylformylglycinamidine synthase subunit PurL: purL (RA302_23655).
Step 5: 2-(Formamido)-N1-(5'-phosphoribosyl)acetamidine => Aminoimidazole ribotide. ATP + 2-(Formamido)-N1-(5'-phosphoribosyl)acetamidine <=> ADP + Orthophosphate + Aminoimidazole ribotide (R04208, EC 6.3.3.1). Catalysed by phosphoribosylformylglycinamidine cyclo-ligase: purM (RA302_23615).
Step 6: Aminoimidazole ribotide => 5-Carboxyamino-1-(5-phospho-D-ribosyl)imidazole. Reaction R07404.
Step 7: 5-Carboxyamino-1-(5-phospho-D-ribosyl)imidazole <=> 1-(5-Phospho-D-ribosyl)-5-amino-4-imidazolecarboxylate (R07405, EC 5.4.99.18). Catalysed by 5-(carboxyamino)imidazole ribonucleotide mutase: purE (RA302_10590).
Step 8: 1-(5-Phospho-D-ribosyl)-5-amino-4-imidazolecarboxylate <=> 1-(5'-Phosphoribosyl)-5-amino-4-(N-succinocarboxamide)-imidazole. Reaction R04591.
Step 9: 1-(5'-Phosphoribosyl)-5-amino-4-(N-succinocarboxamide)-imidazole <=> 1-(5'-Phosphoribosyl)-5-amino-4-imidazolecarboxamide. 1-(5'-Phosphoribosyl)-5-amino-4-(N-succinocarboxamide)-imidazole <=> Fumarate + 1-(5'-Phosphoribosyl)-5-amino-4-imidazolecarboxamide (R04559, EC 4.3.2.2). Catalysed by adenylosuccinate lyase: purB (RA302_04970).
Step 10: 1-(5'-Phosphoribosyl)-5-amino-4-imidazolecarboxamide => 1-(5'-Phosphoribosyl)-5-formamido-4-imidazolecarboxamide. 10-Formyltetrahydrofolate + 1-(5'-Phosphoribosyl)-5-amino-4-imidazolecarboxamide <=> Tetrahydrofolate + 1-(5'-Phosphoribosyl)-5-formamido-4-imidazolecarboxamide (R04560, EC 2.1.2.3). Catalysed by phosphoribosylaminoimidazolecarboxamide formyltransferase / IMP cyclohydrolase: purH (RA302_21555).
Step 11: 1-(5'-Phosphoribosyl)-5-formamido-4-imidazolecarboxamide <=> IMP. IMP + H2O <=> 1-(5'-Phosphoribosyl)-5-formamido-4-imidazolecarboxamide (R01127, EC 3.5.4.10). Catalysed by phosphoribosylaminoimidazolecarboxamide formyltransferase / IMP cyclohydrolase: purH.

Reaction sequence 2
Step 1: IMP => Xanthosine 5'-phosphate. IMP + NAD+ + H2O <=> Xanthosine 5'-phosphate + NADH + H+ (R01130, EC 1.1.1.205). Catalysed by IMP dehydrogenase: RA302_09645.
Step 2: Xanthosine 5'-phosphate => GMP. ATP + Xanthosine 5'-phosphate + Ammonia <=> AMP + Diphosphate + GMP (R01230, EC 6.3.5.2). Catalysed by GMP synthase (glutamine-hydrolysing): guaA (RA302_09665). Alternatively: ATP + Xanthosine 5'-phosphate + L-Glutamine + H2O <=> AMP + Diphosphate + GMP + L-Glutamate (R01231, EC 6.3.5.2). Catalysed by GMP synthase (glutamine-hydrolysing): guaA.
Step 3: GMP <=> GDP. ATP + GMP <=> ADP + GDP (R00332, EC 2.7.4.8). Catalysed by guanylate kinase: gmk (RA302_14225).
Step 4: GDP <=> GTP. ATP + GDP <=> ADP + GTP (R00330, EC 2.7.4.6). Catalysed by nucleoside-diphosphate kinase: ndk (RA302_18210).

Reaction sequence 3 (genes listed for only part of it)
Step 1: IMP => N6-(1,2-Dicarboxyethyl)-AMP. GTP + IMP + L-Aspartate <=> GDP + Orthophosphate + N6-(1,2-Dicarboxyethyl)-AMP (R01135, EC 6.3.4.4). Catalysed by adenylosuccinate synthase: RA302_24625.
Step 2: N6-(1,2-Dicarboxyethyl)-AMP => AMP. N6-(1,2-Dicarboxyethyl)-AMP <=> Fumarate + AMP (R01083, EC 4.3.2.2). Catalysed by adenylosuccinate lyase: purB.
Step 3: AMP <=> ADP. Reaction R00127 or R00333.
Step 4: ADP <=> ATP. ATP + NDP <=> ADP + Nucleoside triphosphate (R00331, EC 2.7.4.6). Catalysed by nucleoside-diphosphate kinase: ndk.

Reaction sequence 4
Step 1: ADP => dADP. dADP + Thioredoxin disulfide + H2O <=> Thioredoxin + ADP (R02017, EC 1.17.4.1). Catalysed by ribonucleoside-diphosphate reductase alpha chain: nrdE (RA302_11400).
Step 2: dADP <=> dATP. ATP + dADP <=> ADP + dATP (R01137, EC 2.7.4.6). Catalysed by nucleoside-diphosphate kinase: ndk.
Step 3: New starting compound: GDP => dGDP. dGDP + Thioredoxin disulfide + H2O <=> GDP + Thioredoxin (R02019, EC 1.17.4.1). Catalysed by ribonucleoside-diphosphate reductase alpha chain: nrdE.
Step 4: dGDP <=> dGTP. ATP + dGDP <=> ADP + dGTP (R01857, EC 2.7.4.6). Catalysed by nucleoside-diphosphate kinase: ndk.
Step 5: New starting compound: CDP => dCDP. dCDP + Thioredoxin disulfide + H2O <=> Thioredoxin + CDP (R02024, EC 1.17.4.1). Catalysed by ribonucleoside-diphosphate reductase alpha chain: nrdE.
Step 6: dCDP => dCTP. ATP + dCDP <=> ADP + dCTP (R02326, EC 2.7.4.6). Catalysed by nucleoside-diphosphate kinase: ndk.
Step 7: New starting compound: UDP => dUDP. dUDP + Thioredoxin disulfide + H2O <=> Thioredoxin + UDP (R02018, EC 1.17.4.1). Catalysed by ribonucleoside-diphosphate reductase alpha chain: nrdE.
Step 8: dUDP => dUTP. ATP + dUDP <=> ADP + dUTP (R02331, EC 2.7.4.6). Catalysed by nucleoside-diphosphate kinase: ndk.

Reaction sequence 5 (genes listed for only part of it)
Step 1: Xanthine => Urate. Reaction R02103 or R02107.
Step 2: Urate => 5-Hydroxyisourate. Urate + Oxygen + H2O <=> 5-Hydroxyisourate + Hydrogen peroxide (R02106, EC 1.7.3.3). Catalysed by urate oxidase: pucL (RA302_10465).
Step 3: 5-Hydroxyisourate => 5-Hydroxy-2-oxo-4-ureido-2,5-dihydro-1H-imidazole-5-carboxylate. 5-Hydroxyisourate + H2O <=> 5-Hydroxy-2-oxo-4-ureido-2,5-dihydro-1H-imidazole-5-carboxylate (R06601, EC 3.5.2.17). Catalysed by 5-hydroxyisourate hydrolase: uraH (RA302_10470).
Step 4: 5-Hydroxy-2-oxo-4-ureido-2,5-dihydro-1H-imidazole-5-carboxylate => (S)-Allantoin. Reaction R06604.
Step 5: (S)-Allantoin <=> Allantoate. (S)-Allantoin + H2O <=> Allantoate (R02425, EC 3.5.2.5). Catalysed by allantoinase: puuE (RA302_23280).
Step 6: Allantoate <=> Urea. Allantoate + H2O <=> (S)-Ureidoglycolate + Urea (R02422, EC 3.5.3.4). Catalysed by allantoicase: alc (RA302_23285).

Reaction sequence 6 (genes listed for only part of it)
Step 1: AMP => IMP. Reaction R00181.
Step 2: IMP => Inosine. IMP + H2O <=> Inosine + Orthophosphate (R01126, EC 3.1.3.5). Catalysed by 5'-nucleotidase: RA302_01495; 5'-nucleotidase: RA302_07255.
Step 3: From the substrate of step 1: AMP => Adenosine. AMP + H2O <=> Adenosine + Orthophosphate (R00183, EC 3.1.3.5). Catalysed by 5'-nucleotidase: RA302_01495; 5'-nucleotidase: RA302_07255.
Step 4: Adenosine => Inosine. Adenosine + H2O <=> Inosine + Ammonia (R01560, EC 3.5.4.4). Catalysed by purine-nucleoside/S-methyl-5'-thioadenosine phosphorylase / adenosine deaminase: pgeF (RA302_16970).
Step 5: Inosine <=> Hypoxanthine. Inosine + Orthophosphate <=> Hypoxanthine + alpha-D-Ribose 1-phosphate (R01863, EC 2.4.2.1). Catalysed by purine-nucleoside/S-methyl-5'-thioadenosine phosphorylase / adenosine deaminase: pgeF.
Step 6: Hypoxanthine => Xanthine. Reaction R01768 or R01769.
Step 7: Xanthine => Urate. Reaction R02103 or R02107.

Reaction sequence 7 (genes listed for only part of it)
Step 1: GMP => Guanosine. GMP + H2O <=> Guanosine + Orthophosphate (R01227, EC 3.1.3.5). Catalysed by 5'-nucleotidase: RA302_01495; 5'-nucleotidase: RA302_07255.
Step 2: Guanosine <=> Guanine. Guanosine + Orthophosphate <=> Guanine + alpha-D-Ribose 1-phosphate (R02147, EC 2.4.2.1). Catalysed by purine-nucleoside/S-methyl-5'-thioadenosine phosphorylase / adenosine deaminase: pgeF.
Step 3: Guanine => Xanthine. Reaction R01676.
Step 4: Xanthine => Urate. Reaction R02103 or R02107.

Further reactions
- Hypoxanthine => IMP. IMP + Diphosphate <=> Hypoxanthine + 5-Phospho-alpha-D-ribose 1-diphosphate (R01132, EC 2.4.2.8). Catalysed by hypoxanthine phosphoribosyltransferase: hpt (RA302_03335).
- dAMP <=> Deoxyadenosine. dAMP + H2O <=> Deoxyadenosine + Orthophosphate (R02088, EC 3.1.3.5). Catalysed by 5'-nucleotidase: RA302_01495; 5'-nucleotidase: RA302_07255.
- Inosine => Hypoxanthine. Inosine + H2O <=> Hypoxanthine + D-Ribose (R01770, EC 3.2.2.1). Catalysed by purine nucleosidase: RA302_14650.
- Adenosine => Adenine. Adenosine + H2O <=> Adenine + D-Ribose (R01245, EC 3.2.2.1). Catalysed by purine nucleosidase: RA302_14650.
- Adenosine <=> Adenine. Adenosine + Orthophosphate <=> Adenine + alpha-D-Ribose 1-phosphate (R01561, EC 2.4.2.1). Catalysed by purine-nucleoside/S-methyl-5'-thioadenosine phosphorylase / adenosine deaminase: pgeF.
- Xanthine => Xanthosine 5'-phosphate. Xanthosine 5'-phosphate + Diphosphate <=> Xanthine + 5-Phospho-alpha-D-ribose 1-diphosphate (R02142, EC 2.4.2.8). Catalysed by hypoxanthine phosphoribosyltransferase: hpt.
- Xanthosine 5'-phosphate => Xanthosine. Xanthosine 5'-phosphate + H2O <=> Xanthosine + Orthophosphate (R02719, EC 3.1.3.5). Catalysed by 5'-nucleotidase: RA302_01495; 5'-nucleotidase: RA302_07255.
- Xanthosine => Xanthine. Xanthosine + H2O <=> Xanthine + D-Ribose (R02143, EC 3.2.2.1). Catalysed by purine nucleosidase: RA302_14650.
- (S)-Allantoin <=> (R)(-)-Allantoin (R03925, EC 5.1.99.3). Catalysed by allantoin racemase: RA302_23235.
- Urea => HCO3- + Ammonia. Urea + 2 H2O <=> HCO3- + 2 Ammonia (R13420, EC 3.5.1.5). Catalysed by urease subunit beta: RA302_01435.
- Guanosine => Guanine. Guanosine + H2O <=> Guanine + D-Ribose (R01677, EC 3.2.2.1). Catalysed by purine nucleosidase: RA302_14650.
- Guanine => GMP. GMP + Diphosphate <=> Guanine + 5-Phospho-alpha-D-ribose 1-diphosphate (R01229, EC 2.4.2.8). Catalysed by hypoxanthine phosphoribosyltransferase: hpt.
- dGTP => dGMP. dGTP + H2O <=> dGMP + Diphosphate (R01855, EC 3.6.1.-). Catalysed by XTP/dITP diphosphohydrolase: rdgB (RA302_18735).
- dGMP <=> Deoxyguanosine. dGMP + H2O <=> Deoxyguanosine + Orthophosphate (R01968, EC 3.1.3.5). Catalysed by 5'-nucleotidase: RA302_01495; 5'-nucleotidase: RA302_07255.
- dGMP <=> dGDP. ATP + dGMP <=> ADP + dGDP (R02090, EC 2.7.4.8). Catalysed by guanylate kinase: gmk.
- N6-Succino-2-amino-2'-deoxyadenylate => dZMP. N6-Succino-2-amino-2'-deoxyadenylate <=> dZMP + Fumarate (R12851, EC 4.3.2.2). Catalysed by adenylosuccinate lyase: purB.
- dZMP => dZDP. dZMP + ATP <=> dZDP + ADP (R12852, EC 2.7.4.8). Catalysed by guanylate kinase: gmk.
- dZDP => dZTP. dZDP + ATP <=> dZTP + ADP (R12853, EC 2.7.4.6). Catalysed by nucleoside-diphosphate kinase: ndk.
- IDP <=> ITP. ATP + IDP <=> ADP + ITP (R00722, EC 2.7.4.6). Catalysed by nucleoside-diphosphate kinase: ndk.
- ITP => IMP. ITP + H2O <=> IMP + Diphosphate (R00720, EC 3.6.1.66). Catalysed by XTP/dITP diphosphohydrolase: rdgB.
- alpha-D-Ribose 1-phosphate <=> D-Ribose 5-phosphate (R01057, EC 5.4.2.2). Catalysed by phosphoglucomutase: pgm (RA302_11255).
- XTP => Xanthosine 5'-phosphate. XTP + H2O <=> Xanthosine 5'-phosphate + Diphosphate (R02720, EC 3.6.1.66). Catalysed by XTP/dITP diphosphohydrolase: rdgB.
- dIDP <=> dITP. ATP + dIDP <=> ADP + dITP (R03530, EC 2.7.4.6). Catalysed by nucleoside-diphosphate kinase: ndk.
- dITP => 2'-Deoxyinosine 5'-phosphate. dITP + H2O <=> 2'-Deoxyinosine 5'-phosphate + Diphosphate (R03531, EC 3.6.1.66). Catalysed by XTP/dITP diphosphohydrolase: rdgB.
- Sulfate => Adenylyl sulfate. ATP + Sulfate <=> Diphosphate + Adenylyl sulfate (R00529, EC 2.7.7.4). Catalysed by bifunctional enzyme CysN/CysC: cysC (RA302_00700), cysN (RA302_08280), cysC (RA302_19045); sulfate adenylyltransferase subunit 2: cysD (RA302_00705), cysD (RA302_08275), cysD (RA302_17970), cysD (RA302_19050).
- Adenylyl sulfate => 3'-Phosphoadenylyl sulfate. ATP + Adenylyl sulfate <=> ADP + 3'-Phosphoadenylyl sulfate (R00509, EC 2.7.1.25). Catalysed by bifunctional enzyme CysN/CysC: cysC, cysN.

Name of this pathway: Purine metabolism - Rhodococcus sp. DN22
KEGG pathway rhoo00230
Class: Metabolism > Nucleotide metabolism

Modules complete in this genome
- De novo purine biosynthesis, PRPP + glutamine => IMP (M00048)
- Adenine ribonucleotide biosynthesis, IMP => ADP,ATP (M00049)
- Guanine ribonucleotide biosynthesis, IMP => GDP,GTP (M00050)
